Pathway: Biosynthesis of secondary metabolites - Cololabis saira (Pacific saury) (part 2 of 3)
KEGG pathway csai01110
Organism: Cololabis saira (Pacific saury) (Eukaryotes > Animals > Fishes > other Teleostei)
Genes are placed on KEGG's reference pathway by orthology. The organism may not use every step.

Further reactions:
* Pyruvate <=> Phosphoenolpyruvate. ATP + Pyruvate <=> ADP + Phosphoenolpyruvate (R00200, EC 2.7.1.40). Catalysed by pyruvate kinase: pklr (133432980), pkmb (133443747), pkma (133464121).
* Pyruvate <=> Acetyl-CoA. Pyruvate + CoA + NAD+ <=> Acetyl-CoA + CO2 + NADH + H+ (R00209, EC 1.2.1.104). Catalysed by pyruvate dehydrogenase E1 component subunit alpha: pdha1b (133423603), pdha1a (133459530); pyruvate dehydrogenase E1 component subunit beta: pdhb (133449207); dihydrolipoyl dehydrogenase: dldh; pyruvate dehydrogenase E2 component (dihydrolipoyllysine-residue acetyltransferase): dlat (133459644).
* Oxaloacetate <=> Phosphoenolpyruvate. GTP + Oxaloacetate <=> GDP + Phosphoenolpyruvate + CO2 (R00431, EC 4.1.1.32). Catalysed by phosphoenolpyruvate carboxykinase (GTP): pck2 (133422974), pck1 (133448257).
* Oxaloacetate <=> Phosphoenolpyruvate. ITP + Oxaloacetate <=> IDP + Phosphoenolpyruvate + CO2 (R00726, EC 4.1.1.32). Catalysed by phosphoenolpyruvate carboxykinase (GTP): pck2, pck1.
* Sinapyl alcohol <=> Syringyl lignin (R03919, EC 1.11.1.7). Catalysed by peroxiredoxin 6: 133453065, prdx6 (133458201).
* 3,4-Dihydroxy-L-phenylalanine <=> Dopamine. 3,4-Dihydroxy-L-phenylalanine <=> Dopamine + CO2 (R02080, EC 4.1.1.28). Catalysed by aromatic-L-amino-acid/L-tryptophan decarboxylase: ddc.
* Dopamine <=> 3,4-Dihydroxyphenylacetaldehyde. Dopamine + H2O + Oxygen <=> 3,4-Dihydroxyphenylacetaldehyde + Ammonia + Hydrogen peroxide (R04300, EC 1.4.3.21, 1.4.3.4). Catalysed by monoamine oxidase: maoa (133445805), si:ch211-127i16.2 (133455407); primary-amine oxidase: aoc2 (133422359).
* L-Tyrosine <=> 3-(4-Hydroxyphenyl)pyruvate. L-Tyrosine + H2O + Oxygen <=> 3-(4-Hydroxyphenyl)pyruvate + Ammonia + Hydrogen peroxide (R00729, EC 1.4.3.2). Catalysed by L-amino-acid oxidase: 133420292, 133420404, 133420938, 133420939, il4i1 (133442223).
* L-Tyrosine <=> 3,4-Dihydroxy-L-phenylalanine. L-Tyrosine + Oxygen <=> 3,4-Dihydroxy-L-phenylalanine + H2O (R00731, EC 1.14.18.1). Catalysed by tyrosinase: tyr (133441684), 133459415.
* L-Tyrosine <=> 3-(4-Hydroxyphenyl)pyruvate. L-Tyrosine + 2-Oxoglutarate <=> 3-(4-Hydroxyphenyl)pyruvate + L-Glutamate (R00734, EC 2.6.1.1, 2.6.1.5). Catalysed by tyrosine aminotransferase: tat; aspartate aminotransferase, cytoplasmic: 133448833, got1; aspartate aminotransferase, mitochondrial: got2b.
* L-Tyrosine <=> Tyramine. L-Tyrosine <=> Tyramine + CO2 (R00736, EC 4.1.1.28). Catalysed by aromatic-L-amino-acid/L-tryptophan decarboxylase: ddc.
* Tyramine <=> Dopamine. Tyramine + Oxygen + NADH + H+ <=> Dopamine + NAD+ + H2O (R02383, EC 1.14.18.1). Catalysed by tyrosinase: tyr, 133459415.
* L-Tyrosine <=> 3,4-Dihydroxy-L-phenylalanine. L-Tyrosine + Tetrahydrobiopterin + Oxygen <=> 3,4-Dihydroxy-L-phenylalanine + 4a-Hydroxytetrahydrobiopterin (R07212, EC 1.14.16.2). Catalysed by tyrosine 3-monooxygenase: th2 (133423792), th (133444693).
* Coniferyl alcohol <=> Guaiacyl lignin (R02596, EC 1.11.1.7). Catalysed by peroxiredoxin 6: 133453065, prdx6.
* 4-Coumaryl alcohol <=> p-Hydroxyphenyl lignin (R04007, EC 1.11.1.7). Catalysed by peroxiredoxin 6: 133453065, prdx6.
* Dimethylallyl diphosphate <=> tRNA containing 6-isopentenyladenosine. Dimethylallyl diphosphate + tRNA adenine <=> Diphosphate + tRNA containing 6-isopentenyladenosine (R01122, EC 2.5.1.75). Catalysed by tRNA dimethylallyltransferase: trit1 (133461151).
* Menaquinol <=> 2,3-Epoxymenaquinone. 2,3-Epoxymenaquinone + Gla protein + H2O <=> Menaquinol + Gla protein precursor + CO2 + Oxygen (R09991, EC 4.1.1.90). Catalysed by vitamin K-dependent gamma-carboxylase: ggcx (133455290).
* Menaquinone <=> 2,3-Epoxymenaquinone. 2,3-Epoxymenaquinone + Dithiothreitol <=> Menaquinone + Oxidized dithiothreitol + H2O (R09992, EC 1.17.4.4). Catalysed by vitamin-K-epoxide reductase (warfarin-sensitive): vkorc1 (133419509), vkorc1l1 (133459815).
* Phylloquinone <=> Vitamin K1 epoxide. Phylloquinone + Oxidized dithiothreitol + H2O <=> Vitamin K1 epoxide + Dithiothreitol (R03511, EC 1.17.4.4). Catalysed by vitamin-K-epoxide reductase (warfarin-sensitive): vkorc1, vkorc1l1.
* Phylloquinol <=> Vitamin K1 epoxide. Gla protein + Vitamin K1 epoxide + H2O <=> Gla protein precursor + Phylloquinol + CO2 + Oxygen (R05144, EC 4.1.1.90). Catalysed by vitamin K-dependent gamma-carboxylase: ggcx.
* L-Histidine <=> Histamine. L-Histidine <=> Histamine + CO2 (R01167, EC 4.1.1.22). Catalysed by histidine decarboxylase: hdc (133459945).
* 2-Oxoglutarate <=> Succinyl-CoA. 2-Oxoglutarate + CoA + NAD+ <=> Succinyl-CoA + CO2 + NADH + H+ (R08549, EC 1.2.1.105). Catalysed by 2-oxoglutarate dehydrogenase E1 component: 133450773, 133455139, ogdhl (133463701); dihydrolipoyl dehydrogenase: dldh; 2-oxoglutarate dehydrogenase E2 component (dihydrolipoamide succinyltransferase): dlst (133462878), 133464479.
* L-Glutamate <=> L-Glutamyl 5-phosphate. ATP + L-Glutamate <=> ADP + L-Glutamyl 5-phosphate (R00239, EC 2.7.2.11). Catalysed by delta-1-pyrroline-5-carboxylate synthetase: aldh18a1 (133419723), 133463318.
* L-Glutamate <=> N-Acetyl-L-glutamate. Acetyl-CoA + L-Glutamate <=> CoA + N-Acetyl-L-glutamate (R00259, EC 2.3.1.1). Catalysed by N-acetylglutamate synthase: nags (133421521).
* Uroporphyrinogen I <=> Coproporphyrinogen I. Uroporphyrinogen I <=> Coproporphyrinogen I + 4 CO2 (R04972, EC 4.1.1.37). Catalysed by uroporphyrinogen decarboxylase: urod.
* Heme <=> Biliverdin. Heme + 3 [Reduced NADPH---hemoprotein reductase] + 3 Oxygen <=> Biliverdin + CO + Fe2+ + 3 [Oxidized NADPH---hemoprotein reductase] + 3 H2O (R00311, EC 1.14.14.18). Catalysed by heme oxygenase 1: hmox1a (133421837), 133425784; heme oxygenase 2: hmox2b (133422481), hmox2a (133444100).
* Heme <=> Heme O. Heme + H2O + trans,trans-Farnesyl diphosphate <=> Heme O + Diphosphate (R07411, EC 2.5.1.141). Catalysed by heme o synthase: cox10 (133419670).
* Heme O <=> Heme A. Heme O + H2O + 2 Acceptor <=> Heme A + 2 Reduced acceptor (R07412, EC 1.17.99.9). Catalysed by heme a synthase: cox15 (133463779).
* 3-Phospho-D-glycerate <=> 3-Phospho-D-glyceroyl phosphate. ATP + 3-Phospho-D-glycerate <=> ADP + 3-Phospho-D-glyceroyl phosphate (R01512, EC 2.7.2.3). Catalysed by phosphoglycerate kinase: pgk1 (133460059).
* 3-Phospho-D-glycerate <=> 3-Phosphonooxypyruvate. 3-Phospho-D-glycerate + NAD+ <=> 3-Phosphonooxypyruvate + NADH + H+ (R01513, EC 1.1.1.95). Catalysed by D-3-phosphoglycerate dehydrogenase / 2-oxoglutarate reductase: phgdh (133446449).
* L-Serine <=> Pyruvate. L-Serine <=> Pyruvate + Ammonia (R00220, EC 4.3.1.17, 4.3.1.19). Catalysed by threonine dehydratase: 133464159; L-serine/L-threonine ammonia-lyase: 133450317, 133462266, 133462935.
* L-Serine <=> O-Phospho-L-serine. O-Phospho-L-serine + H2O <=> L-Serine + Orthophosphate (R00582, EC 3.1.3.3). Catalysed by phosphoserine phosphatase: psph (133441733).
* O-Phospho-L-serine <=> 3-Phosphonooxypyruvate. O-Phospho-L-serine + 2-Oxoglutarate <=> 3-Phosphonooxypyruvate + L-Glutamate (R04173, EC 2.6.1.52). Catalysed by phosphoserine aminotransferase: psat1 (133451143).
* L-Serine <=> L-Cysteine. L-Serine + Hydrogen sulfide <=> L-Cysteine + H2O (R00891, EC 4.2.1.22). Catalysed by cystathionine beta-synthase: 133425040, cbsb (133445564).
* L-Serine <=> L-Cystathionine. L-Serine + L-Homocysteine <=> L-Cystathionine + H2O (R01290, EC 4.2.1.22). Catalysed by cystathionine beta-synthase: 133425040, cbsb.
* L-Cystathionine <=> L-Cysteine. L-Cystathionine + H2O <=> L-Cysteine + Ammonia + 2-Oxobutanoate (R01001, EC 4.4.1.1). Catalysed by cystathionine gamma-lyase: 133458491.
* L-Cystathionine <=> L-Homocysteine. L-Cystathionine + H2O <=> L-Homocysteine + Ammonia + Pyruvate (R01286, EC 4.4.1.13). Catalysed by kynurenine---oxoglutarate transaminase / cysteine-S-conjugate beta-lyase / glutamine---phenylpyruvate transaminase: kyat1 (133454987), 133458048.
* L-Homocysteine <=> L-Methionine. 5-Methyltetrahydrofolate + L-Homocysteine <=> Tetrahydrofolate + L-Methionine (R00946, EC 2.1.1.13). Catalysed by 5-methyltetrahydrofolate--homocysteine methyltransferase: mtr (133419297).
* 2-Oxo-5-methylthiopentanoic acid <=> Homomethionine. 2-Oxo-5-methylthiopentanoic acid + L-Amino acid <=> Homomethionine + 2-Oxo acid (R08622, EC 2.6.1.-). Catalysed by branched-chain amino acid aminotransferase: bcat2, bcat1.
* L-Homocysteine <=> L-Methionine. Betaine + L-Homocysteine <=> N,N-Dimethylglycine + L-Methionine (R02821, EC 2.1.1.5). Catalysed by betaine-homocysteine S-methyltransferase: 133450647, 133450648, bhmt (133454611).
* L-Homocysteine <=> L-Methionine. S-Methyl-L-methionine + L-Homocysteine <=> 2 L-Methionine (R11063, EC 2.1.1.10). Catalysed by homocysteine S-methyltransferase: zgc:172121 (133458077).
* D-Glycerate <=> 2-Phospho-D-glycerate. D-Glycerate + ATP <=> 2-Phospho-D-glycerate + ADP (R08572, EC 2.7.1.165). Catalysed by glycerate 2-kinase: glyctk (133448641).
* 2-Phospho-D-glycerate <=> Phosphoenolpyruvate. 2-Phospho-D-glycerate <=> Phosphoenolpyruvate + H2O (R00658, EC 4.2.1.11). Catalysed by enolase 1/2/3: eno3 (133420798), 133434986, eno1b (133448571), eno1a (133457275), eno2 (133460724); enolase 4: eno4 (133463582).
* 2-Phospho-D-glycerate <=> 3-Phospho-D-glycerate (R01518, EC 5.4.2.11). Catalysed by 2,3-bisphosphoglycerate-dependent phosphoglycerate mutase: pgam1b (133443370), pgam2 (133455362), 133463604; bisphosphoglycerate/phosphoglycerate mutase: bpgm (133443797).
* Ammonia <=> L-Glutamine. L-Glutamine + H2O <=> L-Glutamate + Ammonia (R00256, EC 3.5.1.2, 6.3.5.5). Catalysed by glutaminase: glsa (133425427), glsb (133446082), gls2b (133448353), 133456808; carbamoyl-phosphate synthase / aspartate carbamoyltransferase / dihydroorotase: cad.
* L-Proline <=> (S)-1-Pyrroline-5-carboxylate. L-Proline + NAD+ <=> (S)-1-Pyrroline-5-carboxylate + NADH + H+ (R01248, EC 1.5.1.2). Catalysed by pyrroline-5-carboxylate reductase: pycr1a (133421668), pycr1b (133444603), pycr3 (133457942).
* L-Proline <=> (S)-1-Pyrroline-5-carboxylate. L-Proline + NADP+ <=> (S)-1-Pyrroline-5-carboxylate + NADPH + H+ (R01251, EC 1.5.1.2). Catalysed by pyrroline-5-carboxylate reductase: pycr1a, pycr1b, pycr3.
* L-Proline <=> (S)-1-Pyrroline-5-carboxylate. L-Proline + Quinone <=> (S)-1-Pyrroline-5-carboxylate + Hydroquinone (R01253, EC 1.5.5.2). Catalysed by proline dehydrogenase: prodhb (133451471), prodha (133455237).
* ATP + Glycerol <=> ADP + sn-Glycerol 3-phosphate (R00847, EC 2.7.1.30). Catalysed by glycerol kinase: gk (133424913), 133445691.
* ATP + Glycerone <=> ADP + Glycerone phosphate (R01011, EC 2.7.1.29). Catalysed by triose/dihydroxyacetone kinase / FAD-AMP lyase (cyclizing): tkfc (133420675).
* ADP <=> ATP. ATP + H2O <=> ADP + Orthophosphate (R00086, EC 3.6.1.15, 3.6.1.5, 3.6.1.-). Catalysed by adenosinetriphosphatase: entpd2b (133455423); apyrase: entpd1 (133418872), entpd3 (133426581); nucleoside-triphosphatase: ntpcr (133463363).
* ATP + 1-Acylglycerol <=> ADP + 1-Acyl-sn-glycerol 3-phosphate (R02757, EC 2.7.1.94). Catalysed by acylglycerol kinase: agk (133444675).
* Links 1-Acylglycerol and Glycerol. 1-Acylglycerol + H2O <=> Glycerol + Fatty acid (R01351, EC 3.1.1.23). Catalysed by acylglycerol lipase: mgll (133457442); abhydrolase domain-containing protein 16A: abhd16a (133435532).
* Links Glycerol and D-Glyceraldehyde. Glycerol + NAD+ <=> D-Glyceraldehyde + NADH + H+ (R01036, EC 1.1.1.21). Catalysed by aldehyde reductase: 133424065.
* Links D-Glyceraldehyde and D-Glycerate. D-Glyceraldehyde + NAD+ + H2O <=> D-Glycerate + NADH + H+ (R01752, EC 1.2.1.3). Catalysed by aldehyde dehydrogenase (NAD+): 133424587, 133424906, 133442209, aldh3a2b; aldehyde dehydrogenase family 9 member A1: aldh9a1b, 133457960; aldehyde dehydrogenase family 7 member A1: 133457811, 133458463.
* Links Glycerol and Triacylglycerol. Glycerol + Fatty acid <=> Triacylglycerol (R01350, EC 3.1.1.34). Catalysed by lipoprotein lipase: lpla (133458378), lpl2a (133458379).
* Links Triacylglycerol and 1,2-Diacyl-sn-glycerol. Triacylglycerol + H2O <=> 1,2-Diacyl-sn-glycerol + Fatty acid (R02250, EC 3.1.1.3). Catalysed by bile salt-stimulated lipase: 133450764, 133454470, 133455419, 133455420; patatin-like phospholipase domain-containing protein 3: pnpla3 (133424280); pancreatic lipase-related protein 1: 133463642; patatin-like phospholipase domain-containing protein 2: pnpla2 (133444136), pnpla1 (133456372); hepatic triacylglycerol lipase: lipca (133462356); endothelial lipase: lipg (133450712).
* 1,2-Diacyl-sn-glycerol <=> Phosphatidate. Phosphatidate + H2O <=> 1,2-Diacyl-sn-glycerol + Orthophosphate (R02239, EC 3.1.3.4). Catalysed by phospholipid phosphatase: ppap2d (133422025), 133443884, 133450627, 133453069, plpp1a (133454934), plpp3 (133458314), plpp2b (133458364), plpp2a (133462434); phosphatidate phosphatase LPIN: 133423688, 133448862, lpin2 (133452857), lpin1a (133463583), lpin1b (133464609); diacylglycerol diphosphate phosphatase / phosphatidate phosphatase: plpp5 (133450672), plpp4 (133464004).
* Phosphatidylserine <=> Phosphatidylethanolamine. Phosphatidylserine <=> Phosphatidylethanolamine + CO2 (R02055, EC 4.1.1.65). Catalysed by phosphatidylserine decarboxylase: pisd (133455515).
* Phosphatidylethanolamine <=> Phosphatidate. Phosphatidylethanolamine + H2O <=> Ethanolamine + Phosphatidate (R02051, EC 3.1.4.4). Catalysed by phospholipase D1/2: pld1b (133423458), pld2 (133459677), pld1a (133462804); phospholipase D3/4: pld3 (133441990), pld7 (133447261), 133462276.
* Phosphatidate <=> CDP-diacylglycerol. CTP + Phosphatidate <=> Diphosphate + CDP-diacylglycerol (R01799, EC 2.7.7.41). Catalysed by phosphatidate cytidylyltransferase: cds2 (133451407), cds1 (133451547).
* Phosphatidylcholine <=> Phosphatidate. Phosphatidylcholine + H2O <=> Phosphatidate + Choline (R01310, EC 3.1.4.4). Catalysed by phospholipase D1/2: pld1b, pld2, pld1a; phospholipase D3/4: pld3, pld7, 133462276.
* Phosphatidate <=> 1-Acyl-sn-glycerol 3-phosphate. Phosphatidate + CoA <=> 1-Acyl-sn-glycerol 3-phosphate + Acyl-CoA (R02241, EC 2.3.1.51). Catalysed by lysophosphatidate acyltransferase: agpat2 (133455015); lysocardiolipin and lysophospholipid acyltransferase: lclat1 (133462775); lysophospholipid acyltransferase 1/2: mboat1 (133426977), mboat2a (133462340); lysophosphatidic acid acyltransferase / lysophosphatidylinositol acyltransferase: agpat3 (133445672), agpat4 (133463855); lysophosphatidiate acyltransferase: agpat5 (133463773).
* 1,2-Diacyl-sn-glycerol <=> Phosphatidate. ATP + 1,2-Diacyl-sn-glycerol <=> ADP + Phosphatidate (R02240, EC 2.7.1.107). Catalysed by diacylglycerol kinase (ATP): si:dkey-172j4.3 (133420640), dgki (133424480), dgkb (133441161), 133442051, dgkzb (133444076), dgkg (133445751), dgkh (133445796), dgke (133446693), 133446758, dgkab (133448688), dgkaa (133456755).
* Links Triacylglycerol and 1,2-Diacyl-sn-glycerol. Triacylglycerol + CoA <=> 1,2-Diacyl-sn-glycerol + Acyl-CoA (R02251, EC 2.3.1.20). Catalysed by diacylglycerol O-acyltransferase 1: dgat1b (133430885), 133443909, dgat1a (133461456); diacylglycerol O-acyltransferase 2: mogat3b (133459672), dgat2 (133459860).
* Phosphatidylcholine <=> (9Z,12Z,15Z)-Octadecatrienoic acid. Phosphatidylcholine + H2O <=> 1-Acyl-sn-glycero-3-phosphocholine + (9Z,12Z,15Z)-Octadecatrienoic acid (R07859, EC 3.1.1.4). Catalysed by secretory phospholipase A2: pla2g10 (133422082), pla2g12a (133440392), proca1 (133442415), pla2g1b (133450909), 133450914, 133451254, 133453754, 133454741, pla2g3 (133455105), pla2g12b (133463746); phospholipase B1, membrane-associated: 133462545, 133464791, si:dkey-177p2.18 (133464862); cytosolic phospholipase A2: pla2g4ab (133458632); calcium-independent phospholipase A2: pla2g6 (133442461); HRAS-like suppressor 3: 133440317, 133442161, 133444524, 133447026, 133451348, 133452671.
* Phosphatidylcholine <=> (9Z,12Z,15Z)-Octadecatrienoic acid. Phosphatidylcholine + H2O <=> 2-Acyl-sn-glycero-3-phosphocholine + (9Z,12Z,15Z)-Octadecatrienoic acid (R07860, EC 3.1.1.32). Catalysed by HRAS-like suppressor 3: 133440317, 133442161, 133444524, 133447026, 133451348, 133452671.
* Phosphatidylethanolamine <=> Phosphatidyl-N-methylethanolamine. S-Adenosyl-L-methionine + Phosphatidylethanolamine <=> S-Adenosyl-L-homocysteine + Phosphatidyl-N-methylethanolamine (R02056, EC 2.1.1.17). Catalysed by phosphatidylethanolamine/phosphatidyl-N-methylethanolamine N-methyltransferase: pemt (133419451).
* Phosphatidyl-N-methylethanolamine <=> Phosphatidyl-N-dimethylethanolamine. S-Adenosyl-L-methionine + Phosphatidyl-N-methylethanolamine <=> S-Adenosyl-L-homocysteine + Phosphatidyl-N-dimethylethanolamine (R03424, EC 2.1.1.71). Catalysed by phosphatidylethanolamine/phosphatidyl-N-methylethanolamine N-methyltransferase: pemt.
* Phosphatidyl-N-dimethylethanolamine <=> Phosphatidylcholine. S-Adenosyl-L-methionine + Phosphatidyl-N-dimethylethanolamine <=> S-Adenosyl-L-homocysteine + Phosphatidylcholine (R01320, EC 2.1.1.71). Catalysed by phosphatidylethanolamine/phosphatidyl-N-methylethanolamine N-methyltransferase: pemt.
* Phosphatidylethanolamine <=> 1,2-Diacyl-sn-glycerol. CDP-ethanolamine + 1,2-Diacyl-sn-glycerol <=> CMP + Phosphatidylethanolamine (R02057, EC 2.7.8.1). Catalysed by ethanolaminephosphotransferase: selenoi (133464555); choline/ethanolamine phosphotransferase: cept1b (133448456).
* Phosphatidylserine <=> Phosphatidylethanolamine. Phosphatidylethanolamine + L-Serine <=> Phosphatidylserine + Ethanolamine (R07376, EC 2.7.8.29). Catalysed by phosphatidylserine synthase 2: ptdss2 (133444578).
* ADP <=> ATP. ATP + NDP <=> ADP + Nucleoside triphosphate (R00331, EC 2.7.4.6). Catalysed by nucleoside-diphosphate kinase: 133418817, nme3 (133422138), nme4 (133422357), 133422710, nme7 (133458074), nme6 (133464523); adenylate/nucleoside-diphosphate kinase: ak9 (133452197).
* L-Ornithine <=> L-Glutamate 5-semialdehyde. L-Ornithine + 2-Oxoglutarate <=> L-Glutamate 5-semialdehyde + L-Glutamate (R00667, EC 2.6.1.13). Catalysed by ornithine--oxo-acid transaminase: oat (133419141).
* L-Glutamate 5-semialdehyde <=> L-Glutamyl 5-phosphate. L-Glutamate 5-semialdehyde + Orthophosphate + NADP+ <=> L-Glutamyl 5-phosphate + NADPH + H+ (R03313, EC 1.2.1.41). Catalysed by delta-1-pyrroline-5-carboxylate synthetase: aldh18a1, 133463318.
* L-Ornithine <=> Putrescine. L-Ornithine <=> Putrescine + CO2 (R00670, EC 4.1.1.17). Catalysed by ornithine decarboxylase: odc1 (133462290).
* N-Methylputrescine <=> 1-Methylpyrrolinium. N-Methylputrescine + Oxygen + H+ <=> 1-Methylpyrrolinium + Hydrogen peroxide + Ammonia (R04027, EC 1.4.3.21). Catalysed by primary-amine oxidase: aoc2.
* S-Adenosylmethioninamine + Putrescine <=> Spermidine. S-Adenosylmethioninamine + Putrescine <=> 5'-Methylthioadenosine + Spermidine (R01920, EC 2.5.1.16). Catalysed by spermidine synthase: srm (133456513).
* sn-Glycerol 3-phosphate <=> Glycerone phosphate. sn-Glycerol 3-phosphate + NAD+ <=> Glycerone phosphate + NADH + H+ (R00842, EC 1.1.1.8). Catalysed by glycerol-3-phosphate dehydrogenase (NAD+): 133425174.
* sn-Glycerol 3-phosphate <=> Glycerone phosphate. sn-Glycerol 3-phosphate + FAD <=> Glycerone phosphate + FADH2 (R00848, EC 1.1.5.3). Catalysed by glycerol-3-phosphate dehydrogenase: gpd2 (133424861).
* sn-Glycerol 3-phosphate <=> 1-Acyl-sn-glycerol 3-phosphate. sn-Glycerol 3-phosphate + Acyl-CoA <=> 1-Acyl-sn-glycerol 3-phosphate + CoA (R00851, EC 2.3.1.15). Catalysed by glycerol-3-phosphate O-acyltransferase 1/2: gpam (133418859), gpat2 (133451282); glycerol-3-phosphate O-acyltransferase 3/4: 133450334, agpat9l (133450702), gpat3 (133454786), 133455266.
* D-Ribulose 5-phosphate <=> D-Xylulose 5-phosphate (R01529, EC 5.1.3.1). Catalysed by ribulose-phosphate 3-epimerase: rpe (133446417).
* 4-Hydroxy-3-polyprenylbenzoate <=> 3,4-Dihydroxy-5-polyprenylbenzoate. 4-Hydroxy-3-polyprenylbenzoate + 2 Reduced [2Fe-2S] ferredoxin + Oxygen + 2 H+ <=> 3,4-Dihydroxy-5-polyprenylbenzoate + 2 Oxidized [2Fe-2S] ferredoxin + H2O (R08770, EC 1.14.15.45). Catalysed by 4-hydroxy-3-polyprenylbenzoate 5-hydroxylase / 2-methoxy-6-polyprenylphenol 4-hydroxylase: coq6 (133462871).
* 3,4-Dihydroxy-5-polyprenylbenzoate <=> 3-Methoxy-4-hydroxy-5-polyprenylbenzoate. 3,4-Dihydroxy-5-polyprenylbenzoate + S-Adenosyl-L-methionine <=> 3-Methoxy-4-hydroxy-5-polyprenylbenzoate + S-Adenosyl-L-homocysteine (R08771, EC 2.1.1.114). Catalysed by polyprenyldihydroxybenzoate methyltransferase / 3-demethylubiquinol 3-O-methyltransferase: coq3 (133440878).
* 3-Methoxy-4-hydroxy-5-polyprenylbenzoate <=> 2-Polyprenyl-6-methoxyphenol. 3-Methoxy-4-hydroxy-5-polyprenylbenzoate <=> 2-Polyprenyl-6-methoxyphenol + CO2 (R08772, EC 4.1.1.130). Catalysed by 4-hydroxy-3-methoxy-5-polyprenylbenzoate decarboxylase: coq4 (133455204).
* 2-Polyprenyl-6-methoxyphenol <=> 2-Polyprenyl-6-methoxy-1,4-benzoquinone. 2-Polyprenyl-6-methoxyphenol + Oxygen <=> 2-Polyprenyl-6-methoxy-1,4-benzoquinone + H2O (R08773, EC 1.14.13.-). Catalysed by 4-hydroxy-3-polyprenylbenzoate 5-hydroxylase / 2-methoxy-6-polyprenylphenol 4-hydroxylase: coq6.
* 2-Polyprenyl-6-methoxy-1,4-benzoquinone <=> 2-Polyprenyl-3-methyl-6-methoxy-1,4-benzoquinone. 2-Polyprenyl-6-methoxy-1,4-benzoquinone + S-Adenosyl-L-methionine <=> 2-Polyprenyl-3-methyl-6-methoxy-1,4-benzoquinone + S-Adenosyl-L-homocysteine (R08774). Catalysed by 2-methoxy-6-polyprenyl-1,4-benzoquinol methylase: coq5.
* 2-Polyprenyl-3-methyl-6-methoxy-1,4-benzoquinone <=> 2-Polyprenyl-3-methyl-5-hydroxy-6-methoxy-1,4-benzoquinone. 2-Polyprenyl-3-methyl-6-methoxy-1,4-benzoquinone + Reduced acceptor + Oxygen <=> 2-Polyprenyl-3-methyl-5-hydroxy-6-methoxy-1,4-benzoquinone + Acceptor + H2O (R08775, EC 1.14.13.-). Catalysed by 3-demethoxyubiquinol 3-hydroxylase: coq7.
* 2-Polyprenyl-3-methyl-5-hydroxy-6-methoxy-1,4-benzoquinone <=> Ubiquinone. 2-Polyprenyl-3-methyl-5-hydroxy-6-methoxy-1,4-benzoquinone + S-Adenosyl-L-methionine <=> Ubiquinone + S-Adenosyl-L-homocysteine (R08781, EC 2.1.1.64). Catalysed by polyprenyldihydroxybenzoate methyltransferase / 3-demethylubiquinol 3-O-methyltransferase: coq3.
* 2-Polyprenyl-3-methyl-6-methoxy-1,4-benzoquinone <=> 2-Polyprenyl-3-methyl-5-hydroxy-6-methoxy-1,4-benzoquinone. 2-Polyprenyl-3-methyl-6-methoxy-1,4-benzoquinone + NADH + Oxygen <=> 2-Polyprenyl-3-methyl-5-hydroxy-6-methoxy-1,4-benzoquinone + NAD+ + H2O (R13408, EC 1.14.13.253). Catalysed by 3-demethoxyubiquinone 3-hydroxylase (NADH): coq7.
* D-Fructose 6-phosphate <=> D-Fructose 1,6-bisphosphate. ATP + D-Fructose 6-phosphate <=> ADP + D-Fructose 1,6-bisphosphate (R00756, EC 2.7.1.11). Catalysed by 6-phosphofructokinase 1: pfkpa (133423589), pfkla (133446007), pfkmb (133448745), 133452554, 133457231.
* D-Fructose 1,6-bisphosphate <=> Glycerone phosphate + D-Glyceraldehyde 3-phosphate (R01068, EC 4.1.2.13). Catalysed by fructose-bisphosphate aldolase, class I: aldoab (133418809), aldoca (133442409), aldob (133446948), 133460090, aldocb (133460096).
* D-Glyceraldehyde 3-phosphate <=> Glycerone phosphate (R01015, EC 5.3.1.1). Catalysed by triosephosphate isomerase (TIM): tpi1b (133435065), tpi1a (133460731).
* D-Glyceraldehyde 3-phosphate <=> 3-Phospho-D-glyceroyl phosphate. D-Glyceraldehyde 3-phosphate + Orthophosphate + NAD+ <=> 3-Phospho-D-glyceroyl phosphate + NADH + H+ (R01061, EC 1.2.1.12). Catalysed by glyceraldehyde 3-phosphate dehydrogenase (phosphorylating): gapdh (133434709), 133460728; glyceraldehyde-3-phosphate dehydrogenase (phosphorylating), spermatogenic: gapdhs (133426136).
* D-Glyceraldehyde 3-phosphate + D-Fructose 6-phosphate <=> D-Erythrose 4-phosphate + D-Xylulose 5-phosphate. D-Fructose 6-phosphate + D-Glyceraldehyde 3-phosphate <=> D-Erythrose 4-phosphate + D-Xylulose 5-phosphate (R01067, EC 2.2.1.1). Catalysed by transketolase: tkta (133448543), tktb (133457129), 133457375.
* D-Glyceraldehyde 3-phosphate + Sedoheptulose 7-phosphate <=> D-Xylulose 5-phosphate + D-Ribose 5-phosphate. Sedoheptulose 7-phosphate + D-Glyceraldehyde 3-phosphate <=> D-Ribose 5-phosphate + D-Xylulose 5-phosphate (R01641, EC 2.2.1.1). Catalysed by transketolase: tkta, tktb, 133457375.
* D-Ribose 5-phosphate <=> 5-Phospho-alpha-D-ribose 1-diphosphate. ATP + D-Ribose 5-phosphate <=> AMP + 5-Phospho-alpha-D-ribose 1-diphosphate (R01049, EC 2.7.6.1). Catalysed by ribose-phosphate pyrophosphokinase: 133425028, prps1b (133446882).
* D-Ribose 5-phosphate <=> D-Ribulose 5-phosphate (R01056, EC 5.3.1.6). Catalysed by ribose 5-phosphate isomerase A: rpia (133462432).
* D-Glyceraldehyde 3-phosphate + Sedoheptulose 7-phosphate <=> D-Erythrose 4-phosphate + D-Fructose 6-phosphate. Sedoheptulose 7-phosphate + D-Glyceraldehyde 3-phosphate <=> D-Erythrose 4-phosphate + D-Fructose 6-phosphate (R08575, EC 2.2.1.2). Catalysed by transaldolase: taldo1 (133459255).
* D-Fructose 6-phosphate <=> D-Fructose 1,6-bisphosphate. D-Fructose 1,6-bisphosphate + H2O <=> D-Fructose 6-phosphate + Orthophosphate (R00762, EC 3.1.3.11). Catalysed by fructose-1,6-bisphosphatase I: 133451243, fbp1a (133451571), 133455103.
* L-2-Aminoadipate <=> 2-Oxoadipate. L-2-Aminoadipate + 2-Oxoglutarate <=> 2-Oxoadipate + L-Glutamate (R01939, EC 2.6.1.39). Catalysed by kynurenine/2-aminoadipate aminotransferase: aadat (133420950).
* 2-Oxoadipate <=> Glutaryl-CoA. 2-Oxoadipate + CoA + NAD+ <=> Glutaryl-CoA + CO2 + NADH + H+ (R01933, EC 1.2.1.-). Catalysed by dihydrolipoyl dehydrogenase: dldh; 2-oxoglutarate dehydrogenase E2 component (dihydrolipoamide succinyltransferase): dlst, 133464479; 2-oxoadipate dehydrogenase E1 component: dhtkd1 (133443785).
